Pathway: Metabolic pathways - Yersinia pestis Nepal516 (biovar Antiqua) (part 4 of 9)
KEGG pathway ypn01100
Organism: Yersinia pestis Nepal516 (biovar Antiqua) (Prokaryotes > Bacteria > Enterobacteria > Yersinia)
The steps and any description are KEGG's general ones. This genome's genes are matched to them by orthology.

Biotin biosynthesis, pimeloyl-ACP/CoA => biotin (module M00123, complete in this genome):
Step 5: Dethiobiotin <=> Biotin. Dethiobiotin + Sulfur donor + 2 S-Adenosyl-L-methionine + 2 e- + 2 H+ <=> Biotin + 2 L-Methionine + 2 5'-Deoxyadenosine (R01078, EC 2.8.1.6). Catalysed by biotin synthase: YPN_2850.

Homoprotocatechuate degradation, homoprotocatechuate => 2-oxohept-3-enedioate (module M00533, complete in this genome):
Step 1: 3,4-Dihydroxyphenylacetate <=> 2-Hydroxy-5-carboxymethylmuconate semialdehyde. 3,4-Dihydroxyphenylacetate + Oxygen <=> 2-Hydroxy-5-carboxymethylmuconate semialdehyde (R03303, EC 1.13.11.15). Catalysed by 3,4-dihydroxyphenylacetate 2,3-dioxygenase: YPN_2359.
Step 2: 2-Hydroxy-5-carboxymethylmuconate semialdehyde <=> 5-Carboxymethyl-2-hydroxymuconate. 2-Hydroxy-5-carboxymethylmuconate semialdehyde + NAD+ + H2O <=> 5-Carboxymethyl-2-hydroxymuconate + NADH + H+ (R04418, EC 1.2.1.60). Catalysed by 5-carboxymethyl-2-hydroxymuconic-semialdehyde dehydrogenase: YPN_2360.
Step 3: 5-Carboxymethyl-2-hydroxymuconate <=> 5-Carboxy-2-oxohept-3-enedioate (R04379, EC 5.3.3.10). Catalysed by 5-carboxymethyl-2-hydroxymuconate isomerase: YPN_2358.
Step 4: 5-Carboxy-2-oxohept-3-enedioate <=> 2-Hydroxyhepta-2,4-dienedioate. 5-Carboxy-2-oxohept-3-enedioate <=> 2-Hydroxyhepta-2,4-dienedioate + CO2 (R04380, EC 4.1.1.68). Catalysed by 5-oxopent-3-ene-1,2,5-tricarboxylate decarboxylase / 2-hydroxyhepta-2,4-diene-1,7-dioate isomerase: YPN_2361, YPN_2362.
Step 5: 2-Hydroxyhepta-2,4-dienedioate <=> 2-Oxohept-3-enedioate. 2-Oxohept-3-enedioate <=> 2-Hydroxyhepta-2,4-dienedioate (R04134, EC 5.3.3.-). Catalysed by 5-oxopent-3-ene-1,2,5-tricarboxylate decarboxylase / 2-hydroxyhepta-2,4-diene-1,7-dioate isomerase: YPN_2361, YPN_2362.

Galacturonate degradation, bacteria, galacturonate => pyruvate + glyceraldehyde-3P (module M00631, complete in this genome):
Step 1: D-Galacturonate <=> D-Tagaturonate (R01983, EC 5.3.1.12). Catalysed by glucuronate isomerase: YPN_0448.
Step 2: D-Tagaturonate <=> D-Altronate. D-Altronate + NAD+ <=> D-Tagaturonate + NADH + H+ (R02555, EC 1.1.1.58). Catalysed by tagaturonate reductase: YPN_0449.
Step 3: D-Altronate <=> 2-Dehydro-3-deoxy-D-gluconate. D-Altronate <=> 2-Dehydro-3-deoxy-D-gluconate + H2O (R01540, EC 4.2.1.7). Catalysed by altronate hydrolase: YPN_0450.
Step 4: 2-Dehydro-3-deoxy-D-gluconate <=> 2-Dehydro-3-deoxy-6-phospho-D-gluconate. Reaction R01541 (YPN_3640), as in step 4 of module M00061.
Step 5: 2-Dehydro-3-deoxy-6-phospho-D-gluconate <=> Pyruvate + D-Glyceraldehyde 3-phosphate. Reaction R05605 (YPN_1544), as in step 5 of module M00061.

Molybdenum cofactor biosynthesis, GTP => molybdenum cofactor (module M00880, complete in this genome):
Step 1: GTP <=> (8S)-3',8-Cyclo-7,8-dihydroguanosine 5'-triphosphate. GTP + S-Adenosyl-L-methionine + Reduced acceptor <=> (8S)-3',8-Cyclo-7,8-dihydroguanosine 5'-triphosphate + 5'-Deoxyadenosine + L-Methionine + Acceptor (R09394, EC 4.1.99.22). Catalysed by GTP 3',8-cyclase: YPN_2842.
Step 2: (8S)-3',8-Cyclo-7,8-dihydroguanosine 5'-triphosphate <=> Precursor Z. (8S)-3',8-Cyclo-7,8-dihydroguanosine 5'-triphosphate + H2O <=> Precursor Z + Diphosphate (R11372, EC 4.6.1.17). Catalysed by cyclic pyranopterin monophosphate synthase: YPN_2841.
Step 3: Precursor Z <=> Molybdopterin. Precursor Z + 2 Thiocarboxy-[sulfur-carrier protein] <=> Molybdopterin + 2 Sulfur-carrier protein (R09395, EC 2.8.1.12). Catalysed by molybdopterin synthase catalytic subunit: YPN_2839.
Step 4: Molybdopterin <=> Adenylated molybdopterin. ATP + Molybdopterin <=> Diphosphate + Adenylated molybdopterin (R09726, EC 2.7.7.75). Catalysed by molybdopterin adenylyltransferase: YPN_0337.
Step 5: Adenylated molybdopterin <=> Molybdoenzyme molybdenum cofactor. Adenylated molybdopterin + Molybdate <=> Molybdoenzyme molybdenum cofactor + AMP + H2O (R09735, EC 2.10.1.1). Catalysed by molybdopterin molybdotransferase: YPN_2483.

Deferoxamine biosynthesis, lysine => deferoxamine E/B (module M01053, complete in this genome):
Step 1: L-Lysine <=> Cadaverine. L-Lysine <=> Cadaverine + CO2 (R00462, EC 4.1.1.18). Catalysed by lysine decarboxylase: YPN_2451.
Step 2: Cadaverine <=> N-Hydroxycadaverine. Cadaverine + FADH2 + Oxygen <=> N-Hydroxycadaverine + FAD + H2O (R13598, EC 1.14.13.-). Catalysed by putrescine/cadaverine/1,3-diaminopropane N-hydroxylase: YPN_2450.
Step 3: N-Hydroxycadaverine <=> N1-Hydroxy-N1-succinylcadaverine. N-Hydroxycadaverine + Succinyl-CoA <=> N1-Hydroxy-N1-succinylcadaverine + CoA (R13599, EC 2.3.1.-). Catalysed by hydroxycadaverine acyltransferase: YPN_2449.
Step 4: N1-Hydroxy-N1-succinylcadaverine <=> Desferrioxamine G1. 3 N1-Hydroxy-N1-succinylcadaverine + ATP <=> Desferrioxamine G1 + Diphosphate + AMP + H2O (R13601, EC 6.3.2.-). Catalysed by desferrioxamine E synthetase: YPN_2448.
Step 5: Desferrioxamine G1 <=> Desferrioxamine E. Desferrioxamine G1 + ATP <=> Desferrioxamine E + Diphosphate + AMP (R13602, EC 2.3.1.-). Catalysed by desferrioxamine E synthetase: YPN_2448.
Step 6: From the product of step 2: N-Hydroxycadaverine <=> N-Hydroxy-N-acetylcadaverine. N-Hydroxycadaverine + Acetyl-CoA <=> N-Hydroxy-N-acetylcadaverine + CoA (R13600). Catalysed by hydroxycadaverine acyltransferase: YPN_2449.
Step 7: N-Hydroxy-N-acetylcadaverine + N1-Hydroxy-N1-succinylcadaverine <=> Deferoxamine. Reaction R13603. No gene is listed for this step.

Adenine ribonucleotide biosynthesis, IMP => ADP,ATP (module M00049, complete in this genome):
Step 1: IMP <=> N6-(1,2-Dicarboxyethyl)-AMP. GTP + IMP + L-Aspartate <=> GDP + Orthophosphate + N6-(1,2-Dicarboxyethyl)-AMP (R01135, EC 6.3.4.4). Catalysed by adenylosuccinate synthase: YPN_3293.
Step 2: N6-(1,2-Dicarboxyethyl)-AMP <=> AMP. N6-(1,2-Dicarboxyethyl)-AMP <=> Fumarate + AMP (R01083, EC 4.3.2.2). Catalysed by adenylosuccinate lyase: YPN_1995.
Step 3: AMP <=> ADP. ATP + AMP <=> 2 ADP (R00127, EC 2.7.4.3). Catalysed by adenylate kinase: YPN_0971.
Step 4: ADP <=> ATP. ATP + NDP <=> ADP + Nucleoside triphosphate (R00331, EC 2.7.4.6). Catalysed by nucleoside-diphosphate kinase: YPN_1255.

CMP-KDO biosynthesis, ribulose-5P => CMP-KDO (module M00063, complete in this genome):
Step 1: D-Ribulose 5-phosphate <=> D-Arabinose 5-phosphate. D-Arabinose 5-phosphate <=> D-Ribulose 5-phosphate (R01530, EC 5.3.1.13). Catalysed by arabinose-5-phosphate isomerase: YPN_3459.
Step 2: D-Arabinose 5-phosphate <=> 3-Deoxy-D-manno-octulosonate 8-phosphate. 3-Deoxy-D-manno-octulosonate 8-phosphate + Orthophosphate <=> Phosphoenolpyruvate + D-Arabinose 5-phosphate + H2O (R03254, EC 2.5.1.55). Catalysed by 2-dehydro-3-deoxyphosphooctonate aldolase (KDO 8-P synthase): YPN_1503.
Step 3: 3-Deoxy-D-manno-octulosonate 8-phosphate <=> 3-Deoxy-D-manno-octulosonate. 3-Deoxy-D-manno-octulosonate 8-phosphate + H2O <=> 3-Deoxy-D-manno-octulosonate + Orthophosphate (R03350, EC 3.1.3.45). Catalysed by 3-deoxy-D-manno-octulosonate 8-phosphate phosphatase (KDO 8-P phosphatase): YPN_3460.
Step 4: 3-Deoxy-D-manno-octulosonate <=> CMP-3-deoxy-D-manno-octulosonate. CTP + 3-Deoxy-D-manno-octulosonate <=> Diphosphate + CMP-3-deoxy-D-manno-octulosonate (R03351, EC 2.7.7.38). Catalysed by 3-deoxy-manno-octulosonate cytidylyltransferase (CMP-KDO synthetase): YPN_2577.

Assimilatory sulfate reduction, sulfate => H2S (module M00176, complete in this genome):
Step 1: Sulfate <=> Adenylyl sulfate. ATP + Sulfate <=> Diphosphate + Adenylyl sulfate (R00529, EC 2.7.7.4). Catalysed by sulfate adenylyltransferase subunit 1: YPN_0728; sulfate adenylyltransferase subunit 2: YPN_0727.
Step 2: Adenylyl sulfate <=> 3'-Phosphoadenylyl sulfate. ATP + Adenylyl sulfate <=> ADP + 3'-Phosphoadenylyl sulfate (R00509, EC 2.7.1.25). Catalysed by adenylylsulfate kinase: YPN_0729.
Step 3: 3'-Phosphoadenylyl sulfate <=> Sulfite. Thioredoxin + 3'-Phosphoadenylyl sulfate <=> Thioredoxin disulfide + Sulfite + Adenosine 3',5'-bisphosphate (R02021, EC 1.8.4.8). Catalysed by phosphoadenosine phosphosulfate reductase: YPN_0722.
Step 4: Sulfite <=> Hydrogen sulfide. Hydrogen sulfide + 3 NADP+ + 3 H2O <=> Sulfite + 3 NADPH + 3 H+ (R00858, EC 1.8.1.2). Catalysed by sulfite reductase (NADPH) flavoprotein alpha-component: YPN_0720; sulfite reductase (NADPH) hemoprotein beta-component: YPN_0721.

Glycine cleavage system (module M00621, complete in this genome):
Step 1: Glycine + Lipoylprotein <=> [Protein]-S8-aminomethyldihydrolipoyllysine + CO2 (R03425, EC 1.4.4.2). Catalysed by glycine cleavage system P protein (glycine dehydrogenase): YPN_3104.
Step 2: [Protein]-S8-aminomethyldihydrolipoyllysine + Tetrahydrofolate <=> Dihydrolipoylprotein + 5,10-Methylenetetrahydrofolate + Ammonia (R04125, EC 2.1.2.10). Catalysed by glycine cleavage system T protein (aminomethyltransferase): YPN_3106.
Step 3: Dihydrolipoylprotein <=> Lipoylprotein. Dihydrolipoylprotein + NAD+ <=> Lipoylprotein + NADH + H+ (R03815, EC 1.8.1.4). Catalysed by dihydrolipoyl dehydrogenase: YPN_0050, YPN_0671.
Step 4: From the substrate of step 2: Glycine + Tetrahydrofolate <=> Ammonia + 5,10-Methylenetetrahydrofolate. Glycine + Tetrahydrofolate + NAD+ <=> 5,10-Methylenetetrahydrofolate + Ammonia + CO2 + NADH + H+ (R01221, EC 1.4.1.27). Catalysed by glycine cleavage system P protein (glycine dehydrogenase): YPN_3104; dihydrolipoyl dehydrogenase: YPN_0050, YPN_0671; glycine cleavage system T protein (aminomethyltransferase): YPN_3106; glycine cleavage system H protein: YPN_3105.

Galactose degradation, Leloir pathway, galactose => alpha-D-glucose-1P (module M00632, complete in this genome):
Step 1: D-Galactose <=> alpha-D-Galactose (R10619, EC 5.1.3.3). Catalysed by aldose 1-epimerase: YPN_2865.
Step 2: alpha-D-Galactose <=> alpha-D-Galactose 1-phosphate. ATP + alpha-D-Galactose <=> ADP + alpha-D-Galactose 1-phosphate (R01092, EC 2.7.1.6). Catalysed by galactokinase: YPN_2863.
Step 3: alpha-D-Galactose 1-phosphate + UDP-glucose <=> UDP-alpha-D-galactose + D-Glucose 1-phosphate. UDP-glucose + alpha-D-Galactose 1-phosphate <=> D-Glucose 1-phosphate + UDP-alpha-D-galactose (R00955, EC 2.7.7.12). Catalysed by UDPglucose--hexose-1-phosphate uridylyltransferase: YPN_2862.
Step 4: UDP-alpha-D-galactose <=> UDP-glucose. UDP-glucose <=> UDP-alpha-D-galactose (R00291, EC 5.1.3.2). Catalysed by UDP-glucose 4-epimerase: YPN_2861.

Leucine biosynthesis, 2-oxoisovalerate => 2-oxoisocaproate (module M00432, complete in this genome):
Step 1: 3-Methyl-2-oxobutanoic acid + Acetyl-CoA <=> alpha-Isopropylmalate. alpha-Isopropylmalate + CoA <=> Acetyl-CoA + 3-Methyl-2-oxobutanoic acid + H2O (R01213, EC 2.3.3.13). Catalysed by 2-isopropylmalate synthase: YPN_0403.
Step 2: alpha-Isopropylmalate => (2R,3S)-3-Isopropylmalate. alpha-Isopropylmalate <=> 2-Isopropylmaleate + H2O (R03968, EC 4.2.1.33). Catalysed by 3-isopropylmalate/(R)-2-methylmalate dehydratase large subunit: YPN_0401; 3-isopropylmalate/(R)-2-methylmalate dehydratase small subunit: YPN_0400. Then: (2R,3S)-3-Isopropylmalate <=> 2-Isopropylmaleate + H2O (R04001, EC 4.2.1.33). Catalysed by 3-isopropylmalate/(R)-2-methylmalate dehydratase large subunit: YPN_0401; 3-isopropylmalate/(R)-2-methylmalate dehydratase small subunit: YPN_0400.
Step 3: (2R,3S)-3-Isopropylmalate <=> 4-Methyl-2-oxopentanoate. (2R,3S)-3-Isopropylmalate + NAD+ <=> (2S)-2-Isopropyl-3-oxosuccinate + NADH + H+ (R04426, EC 1.1.1.85). Catalysed by 3-isopropylmalate dehydrogenase: YPN_0402. Then: 4-Methyl-2-oxopentanoate + CO2 <=> (2S)-2-Isopropyl-3-oxosuccinate (R01652). Non-enzymatic.

Fatty acid biosynthesis, initiation (module M00082, complete in this genome):
Step 1: Acetyl-CoA <=> Malonyl-CoA. ATP + Acetyl-CoA + HCO3- <=> ADP + Orthophosphate + Malonyl-CoA (R00742, EC 6.4.1.2). Catalysed by acetyl-CoA carboxylase, biotin carboxylase subunit: YPN_3513; acetyl-CoA carboxylase carboxyl transferase subunit alpha: YPN_2940; acetyl-CoA carboxylase carboxyl transferase subunit beta: YPN_2179; acetyl-CoA carboxylase biotin carboxyl carrier protein: YPN_3512.
Step 2: Malonyl-CoA <=> Malonyl-[acyl-carrier protein]. Malonyl-CoA + Acyl-carrier protein <=> CoA + Malonyl-[acyl-carrier protein] (R01626, EC 2.3.1.39). Catalysed by [acyl-carrier-protein] S-malonyltransferase: YPN_2031, YPN_2515.
Step 3: From the substrate of step 1: Acetyl-CoA <=> Acetyl-[acyl-carrier protein]. Reaction R01624. No gene is listed for this step.
Step 4: Acetyl-[acyl-carrier protein] + Malonyl-[acyl-carrier protein] <=> Acetoacetyl-[acp]. Reaction R04355 (YPN_2189, YPN_2523, YPN_2028, YPN_2552), as in step 1 of module M00083.
- Alternative to steps 3-4: Acetyl-CoA + Malonyl-[acyl-carrier protein] <=> Acetoacetyl-[acp]. Acetyl-CoA + Malonyl-[acyl-carrier protein] <=> Acetoacetyl-[acp] + CoA + CO2 (R10707, EC 2.3.1.180). Catalysed by 3-oxoacyl-[acyl-carrier-protein] synthase III: YPN_1457, YPN_1458, YPN_2032.

Pyruvate oxidation, pyruvate => acetyl-CoA (module M00307, complete in this genome):
Step 1: Pyruvate + Thiamin diphosphate => 2-(alpha-Hydroxyethyl)thiamine diphosphate. Pyruvate + Thiamin diphosphate <=> 2-(alpha-Hydroxyethyl)thiamine diphosphate + CO2 (R00014, EC 1.2.4.1, 2.2.1.6). Catalysed by pyruvate dehydrogenase E1 component: YPN_0669; acetolactate synthase I/II/III large subunit: YPN_0066, YPN_0407, YPN_1755; acetolactate synthase I/III small subunit: YPN_0408, YPN_1756; acetolactate synthase II small subunit: YPN_0067.
Step 2: 2-(alpha-Hydroxyethyl)thiamine diphosphate + Enzyme N6-(lipoyl)lysine <=> [Dihydrolipoyllysine-residue acetyltransferase] S-acetyldihydrolipoyllysine + Thiamin diphosphate (R03270, EC 1.2.4.1). Catalysed by pyruvate dehydrogenase E1 component: YPN_0669.
Step 3: [Dihydrolipoyllysine-residue acetyltransferase] S-acetyldihydrolipoyllysine => Acetyl-CoA + Enzyme N6-(dihydrolipoyl)lysine. Acetyl-CoA + Enzyme N6-(dihydrolipoyl)lysine <=> CoA + [Dihydrolipoyllysine-residue acetyltransferase] S-acetyldihydrolipoyllysine (R02569, EC 2.3.1.12). Catalysed by pyruvate dehydrogenase E2 component (dihydrolipoyllysine-residue acetyltransferase): YPN_0670.
- Alternative to steps 1-3: Pyruvate <=> Acetyl-CoA. Pyruvate + CoA + NAD+ <=> Acetyl-CoA + CO2 + NADH + H+ (R00209, EC 1.2.1.104). Catalysed by pyruvate dehydrogenase E1 component: YPN_0669; dihydrolipoyl dehydrogenase: YPN_0050, YPN_0671; pyruvate dehydrogenase E2 component (dihydrolipoyllysine-residue acetyltransferase): YPN_0670. Alternatively: 2 Reduced ferredoxin + Acetyl-CoA + CO2 + 2 H+ <=> 2 Oxidized ferredoxin + Pyruvate + CoA (R01196, EC 1.2.7.1). Catalysed by pyruvate-ferredoxin/flavodoxin oxidoreductase: YPN_1793. Alternatively: Pyruvate + CoA + Oxidized flavodoxin <=> Acetyl-CoA + CO2 + Reduced flavodoxin (R10866, EC 1.2.8.1). Catalysed by pyruvate-ferredoxin/flavodoxin oxidoreductase: YPN_1793.
Step 4: Enzyme N6-(dihydrolipoyl)lysine <=> Enzyme N6-(lipoyl)lysine. Reaction R07618 (YPN_0050, YPN_0671), as in step 6 of module M00009.

Glycogen biosynthesis, glucose-1P => glycogen/starch (module M00854, complete in this genome):
Step 1: D-Glucose 1-phosphate <=> UDP-glucose. UTP + D-Glucose 1-phosphate <=> Diphosphate + UDP-glucose (R00289, EC 2.7.7.9). Catalysed by UTP--glucose-1-phosphate uridylyltransferase: YPN_2440, YPN_2441.
Step 2: UDP-glucose <=> Amylose. Reaction R00292. No gene is listed for this step.
Step 3: From the substrate of step 1: D-Glucose 1-phosphate <=> ADP-glucose. ATP + D-Glucose 1-phosphate <=> Diphosphate + ADP-glucose (R00948, EC 2.7.7.27). Catalysed by glucose-1-phosphate adenylyltransferase: YPN_3588.
Step 4: ADP-glucose <=> Amylose. ADP-glucose + Amylose <=> ADP + Amylose (R02421, EC 2.4.1.21). Catalysed by starch synthase: YPN_3587.
Step 5: Amylose <=> Starch (R02110, EC 2.4.1.18). Catalysed by 1,4-alpha-glucan branching enzyme: YPN_3590.

Lipoic acid biosynthesis, plants and bacteria, octanoyl-ACP => dihydrolipoyl-E2/H (module M00881, complete in this genome):
Step 1: Octanoyl-[acp] <=> [Lipoyl-carrier protein E2]-N6-octanoyl-L-lysine. Octanoyl-[acp] + Lipoyl-carrier protein E2 <=> [Lipoyl-carrier protein E2]-N6-octanoyl-L-lysine + Acyl-carrier protein (R12427, EC 2.3.1.181). Catalysed by lipoyl(octanoyl) transferase: YPN_1084.
Step 2: [Lipoyl-carrier protein E2]-N6-octanoyl-L-lysine <=> Enzyme N6-(dihydrolipoyl)lysine. [Lipoyl-carrier protein E2]-N6-octanoyl-L-lysine + [Fe-S] cluster scaffold protein carrying a [4Fe-4S]2+ cluster + 2 S-Adenosyl-L-methionine + 2 Reduced [2Fe-2S] ferredoxin + 8 H+ <=> Enzyme N6-(dihydrolipoyl)lysine + [Fe-S] cluster scaffold protein + 2 Hydrogen sulfide + 4 Fe2+ + 2 L-Methionine + 2 5'-Deoxyadenosine + 2 Oxidized [2Fe-2S] ferredoxin (R12423, EC 2.8.1.8). Catalysed by lipoyl synthase: YPN_1083.
Step 3: From the substrate of step 1: Octanoyl-[acp] <=> [Glycine cleavage system H]-N6-octanoyl-L-lysine. Octanoyl-[acp] + Glycine cleavage system H <=> [Glycine cleavage system H]-N6-octanoyl-L-lysine + Acyl-carrier protein (R12428, EC 2.3.1.181). Catalysed by lipoyl(octanoyl) transferase: YPN_1084.
Step 4: [Glycine cleavage system H]-N6-octanoyl-L-lysine <=> Dihydrolipoylprotein. [Glycine cleavage system H]-N6-octanoyl-L-lysine + [Fe-S] cluster scaffold protein carrying a [4Fe-4S]2+ cluster + 2 S-Adenosyl-L-methionine + 2 Reduced [2Fe-2S] ferredoxin + 8 H+ <=> Dihydrolipoylprotein + [Fe-S] cluster scaffold protein + 2 Hydrogen sulfide + 4 Fe2+ + 2 L-Methionine + 2 5'-Deoxyadenosine + 2 Oxidized [2Fe-2S] ferredoxin (R12424, EC 2.8.1.8). Catalysed by lipoyl synthase: YPN_1083.

Aerobactin biosynthesis, lysine => aerobactin (module M00918, complete in this genome):
Step 1: L-Lysine <=> N6-Hydroxy-L-lysine. L-Lysine + Oxygen + NADPH + H+ <=> N6-Hydroxy-L-lysine + NADP+ + H2O (R00448, EC 1.14.13.59). Catalysed by lysine N6-hydroxylase: YPN_3191.
Step 2: N6-Hydroxy-L-lysine <=> N6-Acetyl-N6-hydroxy-L-lysine. Acetyl-CoA + N6-Hydroxy-L-lysine <=> CoA + N6-Acetyl-N6-hydroxy-L-lysine (R03168, EC 2.3.1.102). Catalysed by acetyl CoA:N6-hydroxylysine acetyl transferase: YPN_3189.
Step 3: N6-Acetyl-N6-hydroxy-L-lysine + Citrate <=> N2-Citryl-N6-acetyl-N6-hydroxy-L-lysine. Citrate + N6-Acetyl-N6-hydroxy-L-lysine + ATP <=> N2-Citryl-N6-acetyl-N6-hydroxy-L-lysine + AMP + Diphosphate (R10090, EC 6.3.2.38). Catalysed by N2-citryl-N6-acetyl-N6-hydroxylysine synthase: YPN_3187, YPN_3188.
Step 4: N2-Citryl-N6-acetyl-N6-hydroxy-L-lysine <=> Aerobactin. N2-Citryl-N6-acetyl-N6-hydroxy-L-lysine + N6-Acetyl-N6-hydroxy-L-lysine + ATP <=> Aerobactin + AMP + Diphosphate (R10091, EC 6.3.2.39). Catalysed by aerobactin synthase: YPN_3190.

dTDP-D-Fuc4NAc biosynthesis, Glc-1P => dTDP-D-Fuc4NAc (module M01025, complete in this genome):
Step 1: D-Glucose 1-phosphate <=> dTDP-glucose. dTTP + D-Glucose 1-phosphate <=> Diphosphate + dTDP-glucose (R02328, EC 2.7.7.24). Catalysed by glucose-1-phosphate thymidylyltransferase: YPN_0102.
Step 2: dTDP-glucose <=> dTDP-4-oxo-6-deoxy-D-glucose. dTDP-glucose <=> dTDP-4-oxo-6-deoxy-D-glucose + H2O (R06513, EC 4.2.1.46). Catalysed by dTDP-glucose 4,6-dehydratase: YPN_0101.
Step 3: dTDP-4-oxo-6-deoxy-D-glucose <=> dTDP-4-amino-4,6-dideoxy-D-galactose. dTDP-4-amino-4,6-dideoxy-D-galactose + 2-Oxoglutarate <=> dTDP-4-oxo-6-deoxy-D-glucose + L-Glutamate (R04438, EC 2.6.1.59). Catalysed by dTDP-4-amino-4,6-dideoxygalactose transaminase: YPN_0104.
Step 4: dTDP-4-amino-4,6-dideoxy-D-galactose <=> dTDP-4-acetamido-4,6-dideoxy-alpha-D-galactose. Acetyl-CoA + dTDP-4-amino-4,6-dideoxy-D-galactose <=> CoA + dTDP-4-acetamido-4,6-dideoxy-alpha-D-galactose (R10142, EC 2.3.1.210). Catalysed by dTDP-4-amino-4,6-dideoxy-D-galactose acyltransferase: YPN_0103.

Serine biosynthesis, glycerate-3P => serine (module M00020, complete in this genome):
Step 1: 3-Phospho-D-glycerate <=> 3-Phosphonooxypyruvate. 3-Phospho-D-glycerate + NAD+ <=> 3-Phosphonooxypyruvate + NADH + H+ (R01513, EC 1.1.1.95). Catalysed by D-3-phosphoglycerate dehydrogenase / 2-oxoglutarate reductase: YPN_2690, YPN_3113.
Step 2: 3-Phosphonooxypyruvate <=> O-Phospho-L-serine. O-Phospho-L-serine + 2-Oxoglutarate <=> 3-Phosphonooxypyruvate + L-Glutamate (R04173, EC 2.6.1.52). Catalysed by phosphoserine aminotransferase: YPN_2588.
Step 3: O-Phospho-L-serine <=> L-Serine. O-Phospho-L-serine + H2O <=> L-Serine + Orthophosphate (R00582, EC 3.1.3.3). Catalysed by phosphoserine phosphatase: YPN_0313.

Phenylalanine biosynthesis, chorismate => phenylpyruvate => phenylalanine (module M00024, complete in this genome):
Step 1: Chorismate <=> Prephenate (R01715, EC 5.4.99.5). Catalysed by chorismate mutase: YPN_2630; chorismate mutase / prephenate dehydratase: YPN_0815; chorismate mutase / prephenate dehydrogenase: YPN_0814.
Step 2: Prephenate <=> Phenylpyruvate. Prephenate <=> Phenylpyruvate + H2O + CO2 (R01373, EC 4.2.1.51, 4.2.1.91). Catalysed by cyclohexadienyl dehydratase: YPN_0750; chorismate mutase / prephenate dehydratase: YPN_0815.
Step 3: Phenylpyruvate <=> L-Phenylalanine. L-Phenylalanine + 2-Oxoglutarate <=> Phenylpyruvate + L-Glutamate (R00694, EC 2.6.1.1, 2.6.1.57, 2.6.1.9). Catalysed by aspartate aminotransferase: YPN_2567; histidinol-phosphate aminotransferase: YPN_2432; aromatic-amino-acid transaminase: YPN_3348.

Tyrosine biosynthesis, chorismate => HPP => tyrosine (module M00025, complete in this genome):
Step 1: Chorismate <=> Prephenate. Reaction R01715 (YPN_2630, YPN_0815, YPN_0814), as in step 1 of module M00024.
Step 2: Prephenate <=> 3-(4-Hydroxyphenyl)pyruvate. Prephenate + NAD+ <=> 3-(4-Hydroxyphenyl)pyruvate + CO2 + NADH + H+ (R01728, EC 1.3.1.12). Catalysed by chorismate mutase / prephenate dehydrogenase: YPN_0814.
Step 3: 3-(4-Hydroxyphenyl)pyruvate <=> L-Tyrosine. L-Tyrosine + 2-Oxoglutarate <=> 3-(4-Hydroxyphenyl)pyruvate + L-Glutamate (R00734, EC 2.6.1.1, 2.6.1.57, 2.6.1.9). Catalysed by aspartate aminotransferase: YPN_2567; histidinol-phosphate aminotransferase: YPN_2432; aromatic-amino-acid transaminase: YPN_3348.

Proline biosynthesis, glutamate => proline (module M00015, complete in this genome):
Step 1: L-Glutamate <=> L-Glutamyl 5-phosphate. ATP + L-Glutamate <=> ADP + L-Glutamyl 5-phosphate (R00239, EC 2.7.2.11). Catalysed by glutamate 5-kinase: YPN_0871.
Step 2: L-Glutamyl 5-phosphate <=> L-Glutamate 5-semialdehyde. L-Glutamate 5-semialdehyde + Orthophosphate + NADP+ <=> L-Glutamyl 5-phosphate + NADPH + H+ (R03313, EC 1.2.1.41). Catalysed by glutamate-5-semialdehyde dehydrogenase: YPN_0872.
Step 3: L-Glutamate 5-semialdehyde <=> (S)-1-Pyrroline-5-carboxylate. L-Glutamate 5-semialdehyde <=> (S)-1-Pyrroline-5-carboxylate + H2O (R03314). Non-enzymatic.
Step 4: (S)-1-Pyrroline-5-carboxylate <=> L-Proline. L-Proline + NADP+ <=> (S)-1-Pyrroline-5-carboxylate + NADPH + H+ (R01251, EC 1.5.1.2). Catalysed by pyrroline-5-carboxylate reductase: YPN_3139.

Betaine biosynthesis, choline => betaine (module M00555, complete in this genome):
Step 1: Choline <=> Betaine aldehyde. Choline + Acceptor <=> Betaine aldehyde + Reduced acceptor (R01025, EC 1.1.99.1). Catalysed by choline dehydrogenase: YPN_2836.
Step 2: Betaine aldehyde <=> Betaine. Betaine aldehyde + NAD+ + H2O <=> Betaine + NADH + 2 H+ (R02565, EC 1.2.1.8). Catalysed by betaine-aldehyde dehydrogenase: YPN_2835. Alternatively: Betaine aldehyde + NADP+ + H2O <=> Betaine + NADPH + 2 H+ (R02566, EC 1.2.1.8). Catalysed by betaine-aldehyde dehydrogenase: YPN_2835.

Dissimilatory nitrate reduction, nitrate => ammonia (module M00530, complete in this genome):
Step 1: Nitrate <=> Nitrite. Nitrite + Acceptor + H2O <=> Nitrate + Reduced acceptor (R00798, EC 1.7.99.-). Catalysed by nitrate reductase (cytochrome): YPN_1347; nitrate reductase (cytochrome), electron transfer subunit: YPN_1348. Alternatively: 2 Ferrocytochrome + Nitrate <=> 2 Ferricytochrome + Nitrite + H2O (R03071, EC 1.9.6.1). Catalysed by nitrate reductase (cytochrome): YPN_1347.
Step 2: Nitrite <=> Ammonia. Ammonia + 3 NAD+ + 2 H2O <=> Nitrite + 3 NADH + 3 H+ (R00787, EC 1.7.1.15). Catalysed by nitrite reductase (NADH) large subunit: YPN_3903; nitrite reductase (NADH) small subunit: YPN_3904.

Phosphatidylethanolamine (PE) biosynthesis, PA => PS => PE (module M00093, complete in this genome):
Step 1: Phosphatidate <=> CDP-diacylglycerol. CTP + Phosphatidate <=> Diphosphate + CDP-diacylglycerol (R01799, EC 2.7.7.41). Catalysed by phosphatidate cytidylyltransferase: YPN_1025, YPN_2950.
Step 2: CDP-diacylglycerol <=> Phosphatidylserine. CDP-diacylglycerol + L-Serine <=> CMP + Phosphatidylserine (R01800, EC 2.7.8.8). Catalysed by CDP-diacylglycerol---serine O-phosphatidyltransferase: YPN_0823.
Step 3: Phosphatidylserine <=> Phosphatidylethanolamine. Phosphatidylserine <=> Phosphatidylethanolamine + CO2 (R02055, EC 4.1.1.65). Catalysed by phosphatidylserine decarboxylase: YPN_3307.

Arginine biosynthesis, ornithine => arginine (module M00844, complete in this genome):
Step 1: Carbamoyl phosphate + L-Ornithine <=> L-Citrulline. Carbamoyl phosphate + L-Ornithine <=> Orthophosphate + L-Citrulline (R01398, EC 2.1.3.3). Catalysed by ornithine carbamoyltransferase: YPN_0642.
Step 2: L-Citrulline + L-Aspartate <=> N-(L-Arginino)succinate. ATP + L-Citrulline + L-Aspartate <=> AMP + Diphosphate + N-(L-Arginino)succinate (R01954, EC 6.3.4.5). Catalysed by argininosuccinate synthase: YPN_2410.
Step 3: N-(L-Arginino)succinate <=> L-Arginine + Fumarate. N-(L-Arginino)succinate <=> Fumarate + L-Arginine (R01086, EC 4.3.2.1). Catalysed by argininosuccinate lyase: YPN_0044.

GDP-Man biosynthesis, Fru-6P => GDP-Man (module M01000, complete in this genome):
Step 1: D-Fructose 6-phosphate <=> D-Mannose 6-phosphate. D-Mannose 6-phosphate <=> D-Fructose 6-phosphate (R00772, EC 5.3.1.8). Catalysed by mannose-6-phosphate isomerase: YPN_1735.
Step 2: D-Mannose 6-phosphate <=> D-Mannose 1-phosphate (R01818, EC 5.4.2.8). Catalysed by phosphomannomutase: YPN_0990, YPN_2073.
Step 3: D-Mannose 1-phosphate <=> GDP-mannose. GTP + D-Mannose 1-phosphate <=> Diphosphate + GDP-mannose (R00885, EC 2.7.7.13). Catalysed by mannose-1-phosphate guanylyltransferase: YPN_0988.

Cysteine biosynthesis, serine => cysteine (module M00021, complete in this genome):
Step 1: L-Serine <=> O-Acetyl-L-serine. L-Serine + Acetyl-CoA <=> O-Acetyl-L-serine + CoA (R00586, EC 2.3.1.30). Catalysed by serine O-acetyltransferase: YPN_3781.
Step 2: O-Acetyl-L-serine + Hydrogen sulfide <=> L-Cysteine. O-Acetyl-L-serine + Hydrogen sulfide <=> L-Cysteine + Acetate (R00897, EC 2.5.1.47). Catalysed by cysteine synthase: YPN_1390, YPN_3666.

Glutathione biosynthesis, glutamate => glutathione (module M00118, complete in this genome):
Step 1: L-Glutamate <=> gamma-L-Glutamyl-L-cysteine. ATP + L-Glutamate + L-Cysteine <=> ADP + Orthophosphate + gamma-L-Glutamyl-L-cysteine (R00894, EC 6.3.2.2). Catalysed by glutamate---cysteine ligase: YPN_0793.
Step 2: gamma-L-Glutamyl-L-cysteine <=> Glutathione. ATP + gamma-L-Glutamyl-L-cysteine + Glycine <=> ADP + Orthophosphate + Glutathione (R00497, EC 6.3.2.3). Catalysed by glutathione synthase: YPN_3132.

Phosphate acetyltransferase-acetate kinase pathway, acetyl-CoA => acetate (module M00579, complete in this genome):
Step 1: Acetyl-CoA <=> Acetyl phosphate. Acetyl-CoA + Orthophosphate <=> CoA + Acetyl phosphate (R00230, EC 2.3.1.8). Catalysed by phosphate acetyltransferase: YPN_2159.
Step 2: Acetyl phosphate <=> Acetate. ATP + Acetate <=> ADP + Acetyl phosphate (R00315, EC 2.7.2.1). Catalysed by acetate kinase: YPN_2158.

Glycogen degradation, glycogen => glucose-6P (module M00855, complete in this genome):
Step 1: Starch <=> D-Glucose 1-phosphate. Starch + Orthophosphate <=> Amylose + D-Glucose 1-phosphate (R02111, EC 2.4.1.1). Catalysed by glycogen phosphorylase: YPN_3586, YPN_3940; 4-alpha-glucanotransferase: YPN_3939; glycogen debranching enzyme: YPN_3589.
Step 2: D-Glucose 1-phosphate <=> D-Glucose 6-phosphate (R08639, EC 5.4.2.2). Catalysed by phosphoglucomutase: YPN_1171.

Proline degradation, proline => glutamate (module M00970, complete in this genome):
Step 1: L-Proline <=> (S)-1-Pyrroline-5-carboxylate. L-Proline + Quinone <=> (S)-1-Pyrroline-5-carboxylate + Hydroquinone (R01253, EC 1.5.5.2). Catalysed by RHH-type transcriptional regulator, proline utilization regulon repressor / proline dehydrogenase / delta 1-pyrroline-5-carboxylate dehydrogenase: YPN_2272.
Step 2: (S)-1-Pyrroline-5-carboxylate <=> L-Glutamate 5-semialdehyde. L-Glutamate 5-semialdehyde <=> (S)-1-Pyrroline-5-carboxylate + H2O (R03314). Non-enzymatic.
Step 3: L-Glutamate 5-semialdehyde <=> L-Glutamate. L-Glutamate 5-semialdehyde + NADP+ + H2O <=> L-Glutamate + NADPH + H+ (R13148, EC 1.2.1.88). Catalysed by RHH-type transcriptional regulator, proline utilization regulon repressor / proline dehydrogenase / delta 1-pyrroline-5-carboxylate dehydrogenase: YPN_2272.

GDP-L-Fuc biosynthesis, GDP-Man => GDP-L-Fuc (module M01016, complete in this genome):
Step 1: GDP-mannose <=> GDP-4-dehydro-6-deoxy-D-mannose. GDP-mannose <=> GDP-4-dehydro-6-deoxy-D-mannose + H2O (R00888, EC 4.2.1.47). Catalysed by GDPmannose 4,6-dehydratase: YPN_0985, YPN_0986.
Step 2: GDP-4-dehydro-6-deoxy-D-mannose <=> GDP-L-fucose. GDP-L-fucose + NADP+ <=> GDP-4-dehydro-6-deoxy-D-mannose + NADPH + H+ (R05692, EC 1.1.1.271). Catalysed by GDP-L-fucose synthase: YPN_0987.

UDP-ManNAcA biosynthesis, UDP-GlcNAc => UDP-ManNAcA (module M01014, complete in this genome):
Step 1: UDP-N-acetyl-alpha-D-glucosamine <=> UDP-N-acetyl-D-mannosamine (R00420, EC 5.1.3.14). Catalysed by UDP-N-acetylglucosamine 2-epimerase (non-hydrolysing): YPN_0099.
Step 2: UDP-N-acetyl-D-mannosamine <=> UDP-N-acetyl-D-mannosaminouronate. UDP-N-acetyl-D-mannosamine + 2 NAD+ + H2O <=> UDP-N-acetyl-D-mannosaminouronate + 2 NADH + 2 H+ (R03317, EC 1.1.1.336). Catalysed by UDP-N-acetyl-D-mannosaminuronic acid dehydrogenase: YPN_0100.

Reductive pentose phosphate cycle (Calvin cycle) (module M00165, partly present):
Step 1: CO2 + D-Ribulose 1,5-bisphosphate <=> 3-Phospho-D-glycerate. Reaction R00024. No gene is listed for this step.
Step 2: 3-Phospho-D-glycerate <=> 3-Phospho-D-glyceroyl phosphate. Reaction R01512 (YPN_3120), as in step 7 of module M00001.
Step 3: 3-Phospho-D-glyceroyl phosphate <=> D-Glyceraldehyde 3-phosphate. Reaction R01061 (YPN_1623), as in step 6 of module M00001.
Step 4: D-Glyceraldehyde 3-phosphate <=> Glycerone phosphate. Reaction R01015 (YPN_3763), as in step 5 of module M00001.
Step 5: D-Glyceraldehyde 3-phosphate + Glycerone phosphate <=> D-Fructose 1,6-bisphosphate. Reaction R01068 (YPN_3119, YPN_3609), as in step 4 of module M00001.
Step 6: D-Fructose 1,6-bisphosphate <=> D-Fructose 6-phosphate. Reaction R00762 (YPN_3759, YPN_3264), as in step 8 of module M00003.
Step 7: D-Fructose 6-phosphate + D-Glyceraldehyde 3-phosphate <=> D-Erythrose 4-phosphate + D-Xylulose 5-phosphate. Reaction R01067 (YPN_0779, YPN_0780, YPN_3123), as in step 8 of module M00004.
Step 8: D-Erythrose 4-phosphate + Glycerone phosphate <=> Sedoheptulose 1,7-bisphosphate. Sedoheptulose 1,7-bisphosphate <=> Glycerone phosphate + D-Erythrose 4-phosphate (R01829, EC 4.1.2.13). Catalysed by fructose-bisphosphate aldolase, class II: YPN_3119, YPN_3609.
